32022.895 (emmamglass/Bacterial_Pathogens_GENRE_Database): Methane metabolism
Organism: Campylobacter jejuni subsp. jejuni
6 reactions and 6 genes.
The model file names no subsystems; reactions are grouped by the subsystem or pathway that their identifiers have in BiGG, VMH, KEGG or MetaCyc, so a group may be only a fragment of its pathway.
The model names genes by KEGG entries, such as cjj:CJJ81176_0625. These are probably homologs, not this organism's own genes.

- Glycerone-phosphate + Glyceraldehyde3-phosphate ⇌ D-fructose-1,6-bisphosphate in the cytosol. Fructose-Bisphosphate Aldolase, Putative (EC 4.1.2.13), encoded by cjj:CJJ81176_0625.
- H2O + D-fructose-1,6-bisphosphate ⇌ Phosphate + D-fructose-6-phosphate in the cytosol. Fructose-1,6-Bisphosphatase, Putative / D-Fructose-1,6-Bisphosphate 1-Phosphohydrolase, Putative / Fbpase, Putative (EC 3.1.3.11), encoded by cje:Cj0840c.
- Coenzyme F420 + H+ + H2 ⇌ Reduced coenzyme F420 in the cytosol. Hydrogen:Coenzyme F420 Oxidoreductase (EC 1.12.98.1), encoded by meb:Abm4_1633.
- CO2 + 3 H+ + Reducedferredoxin ⇌ CO + H2O + Oxidizedferredoxin in the cytosol. carbon-monoxide,water:ferredoxin oxidoreductase (EC 1.2.7.4), encoded by mmd:GYY_08350.
- NADP + Formate → NADPH + CO2 in the cytosol. Formate dehydrogenase (NADP+) (EC 1.17.1.10, 1.2.1.43), encoded by des:DSOUD_3426.
- H4MPT + L-Serine ⇌ 5,10-Methylenetetrahydromethanopterin + H2O + Glycine in the cytosol. 5,10-methylenetetrahydromethanopterin:glycine hydroxymethyltransferase (EC 2.1.2.-, 2.1.2.1), encoded by cjl:PJ17_01955.